SRR22360830_bin.16 (ParkinsonLab/Chicken_microbiome): odd iso-branched-chain fatty acid biosynthesis
Organism: an organism or community that the file does not name
13 reactions and 3 genes.

reaction | equation | compartment | EC | gene rule | PMID
rxn05336_c0: (3R)-3-Hydroxypalmitoyl-[acyl-carrier-protein]:NADP+ oxidoreductase | NADP + R-3-hydroxypalmitoyl-acyl-carrierprotein- <-> H+ + NADPH + 3-oxohexadecanoyl-acp | cytosol | 1.1.1.100 | k141_39678_353_1099 | -
rxn05337_c0: (3R)-3-Hydroxyhexanoyl-[acyl-carrier-protein]:NADP+ oxidoreductase | NADP + D-3-Hydroxyhexanoyl-[acp] <-> H+ + NADPH + 3-Oxohexanoyl-[acp] | cytosol | 1.1.1.100 | k141_39678_353_1099 | -
rxn05338_c0: (3R)-3-Hydroxydecanoyl-[acyl-carrier-protein]:NADP+ oxidoreductase | H+ + NADPH + 3-oxodecanoyl-acp -> NADP + (R)-3-Hydroxydecanoyl-[acyl-carrier protein] | cytosol | 1.1.1.100 | k141_39678_353_1099 | -
rxn05339_c0: (3R)-3-Hydroxybutanoyl-[acyl-carrier protein]:NADP+ oxidoreductase | NADP + (R)-3-Hydroxybutanoyl-[acyl-carrier protein] <-> H+ + NADPH + Acetoacetyl-ACP | cytosol | 1.1.1.100 | k141_39678_353_1099 | -
rxn05340_c0: (3R)-3-Hydroxydodecanoyl-[acyl-carrier-protein]:NADP+ oxidoreductase | NADP + D-3-Hydroxydodecanoyl-[acp] <-> H+ + NADPH + 3-oxododecanoyl-acp | cytosol | 1.1.1.100 | k141_39678_353_1099 | -
rxn05341_c0: (3R)-3-Hydroxyoctanoyl-[acyl-carrier-protein]:NADP+ oxidoreductase | NADP + (R)-3-Hydroxyoctanoyl-[acyl-carrier protein] <-> H+ + NADPH + 3-oxooctanoyl-acp | cytosol | 1.1.1.100 | k141_39678_353_1099 | -
rxn05342_c0: (3R)-3-Hydroxytetradecanoyl-[acyl-carrier-protein]:NADP+ oxidoreductase | NADP + HMA <-> H+ + NADPH + 3-oxotetradecanoyl-acp | cytosol | 1.1.1.100 | k141_39678_353_1099 | -
rxn06556_c0: Dodecanoyl-[acyl-carrier-protein] hydrolase | H2O + Dodecanoyl-ACP -> H+ + ddca + ACP | cytosol | 3.1.2.21 | k141_25292_15514_13952 or k141_27911_1515_25 | -
rxn07987_c0: 3-oxoacyl-[acyl-carrier-protein] reductase (n-C12:1) | H+ + NADPH + 3-oxo-cis-dodec-5-enoyl-[acyl-carrier protein] <-> NADP + (R)-3-hydroxy-cis-dodec-5-enoyl-[acyl-carrier protein] | cytosol | 1.1.1.100 | k141_39678_353_1099 | -
rxn07989_c0: 3-oxoacyl-[acyl-carrier-protein] reductase (n-C14:1) | H+ + NADPH + 3-oxo-cis-myristol-7-eoyl-[acyl-carrier protein] <-> NADP + (R)-3-hydroxy-cis-myristol-7-eoyl-[acyl-carrier protein] | cytosol | 1.1.1.100 | k141_39678_353_1099 | -
rxn07991_c0: 3-oxoacyl-[acyl-carrier-protein] reductase (n-C16:1) | H+ + NADPH + 3-oxo-cis-palm-9-eoyl-[acyl-carrier protein] <-> NADP + (R)-3-hydroxy-cis-palm-9-eoyl-[acyl-carrier protein] | cytosol | 1.1.1.100 | k141_39678_353_1099 | -
rxn07992_c0: 3-oxoacyl-[acyl-carrier-protein] reductase (n-C18:0) | H+ + NADPH + 3-Oxooctadecanoyl-[acyl-carrier protein] <-> NADP + R-3-Hydroxyoctadecanoyl-acyl-carrierprotein- | cytosol | 1.1.1.100 | k141_39678_353_1099 | -
rxn07993_c0: 3-oxoacyl-[acyl-carrier-protein] reductase (n-C18:1) | H+ + NADPH + 3-oxo-cis-vacc-11-enoyl-[acyl-carrier protein] <-> NADP + (R)-3-hydroxy-cis-vacc-11-enoyl-[acyl-carrier protein] | cytosol | 1.1.1.100 | k141_39678_353_1099 | -